Organism: Rattus norvegicus
Category: Metabolic

Description
A triglyceride (TG, triacylglycerol, TAG, or triacylglyceride) is an ester derived from glycerol and three fatty acids. Triglycerides are the main constituents of body fat in humans and other animals, as well as vegetable fat. They are also present in the blood to enable the bidirectional transference of adipose fat and blood glucose from the liver, and are a major component of human skin oils (Wikipedia). De novo biosynthesis of triglycerides is also known as the phosphatidic acid pathway, and it is mainly associated with the liver and adipose tissue. All membrane-localized enzymes are coloured dark green in the image. First, dihydroxyacetone phosphate (or glycerone phosphate) from glycolysis is used by the cytosolic enzyme glycerol-3-phosphate dehydrogenase [NAD(+)] to synthesize sn-glycerol 3-phosphate. Second, the mitochondrial outer membrane enzyme glycerol-3-phosphate acyltransferase esterifies an acyl-group to the sn-1 position of sn-glycerol 3-phosphate to form 1-acyl-sn-glycerol 3-phosphate (lysophosphatidic acid or LPA). The next three steps are localized to the endoplasmic reticulum membrane. The enzyme 1-acyl-sn-glycerol-3-phosphate acyltransferase converts LPA into phosphatidic acid (1,2-diacyl-sn-glycerol 3-phosphate) by esterifying an acyl-group to the sn-2 position of the glycerol backbone. Next, magnesium-dependent phosphatidate phosphatase catalyzes the conversion of phosphatidic acid into diacylglycerol. Last, the enzyme diacylglycerol O-acyltransferase synthesizes triacylglycerol from diacylglycerol and a fatty acyl-CoA.

Steps
1. NADH + Dihydroxyacetone phosphate + Hydrogen Ion => NAD + Glycerol 3-phosphate; catalysed by Glycerol-3-phosphate dehydrogenase [NAD(+)], cytoplasmic (Gpd1l)
2. Isoheneicosanoyl-CoA + Glycerol 3-phosphate => Coenzyme A + LPA(i-21:0/0:0); catalysed by Glycerol-3-phosphate acyltransferase 2, mitochondrial (Gpat2)
3. Transport: LPA(i-21:0/0:0) [Mitochondrial Outer Membrane] => LPA(i-21:0/0:0) [Endoplasmic Reticulum Membrane]
4. Isopentadecanoyl-CoA + LPA(i-21:0/0:0) => Coenzyme A + PA(i-21:0/i-15:0); catalysed by 1-acylglycerol-3-phosphate O-acyltransferase 1
5. PA(i-21:0/i-15:0) + Water => DG(i-21:0/i-15:0/0:0) + Phosphate; catalysed by Lipin 2
6. Isotetracosanoyl-CoA + DG(i-21:0/i-15:0/0:0) => Coenzyme A + TG(i-21:0/i-15:0/i-24:0); catalysed by Diacylglycerol O-acyltransferase (Dgat1)

Linked pathways
Glycolysis via Dihydroxyacetone phosphate

Proteins
Glycerol-3-phosphate dehydrogenase [NAD(+)] (Gpd1l, D3ZAP9); Glycerol-3-phosphate acyltransferase 2, mitochondrial (Gpat2, D3ZI76); 1-acylglycerol-3-phosphate O-acyltransferase 1; Lipin 2; Diacylglycerol O-acyltransferase 1 (Dgat1, Q9ERM3)

Metabolites
Coenzyme A; DG(i-21:0/i-15:0/0:0); Dihydroxyacetone phosphate; Glycerol 3-phosphate; Hydrogen Ion; Isoheneicosanoyl-CoA; Isopentadecanoyl-CoA; Isotetracosanoyl-CoA; LPA(i-21:0/0:0); NAD; NADH; PA(i-21:0/i-15:0); Phosphate; TG(i-21:0/i-15:0/i-24:0); Water

Pathway: De Novo Triacylglycerol Biosynthesis TG(i-21:0/i-15:0/i-24:0) (SMP0107744, PW108785)